A KEGG organism pathway
Organism: Streptococcus pneumoniae Taiwan19F-14 (serotype 19F) (Prokaryotes > Bacteria > Bacilli > Streptococcus)
The steps and any description are KEGG's general ones. This genome's genes are matched to them by orthology.

Reaction sequence 1
1. D-Fructose 6-phosphate => D-Glucosamine 6-phosphate. L-Glutamine + D-Fructose 6-phosphate <=> L-Glutamate + D-Glucosamine 6-phosphate (R00768, EC 2.6.1.16). Catalysed by glutamine---fructose-6-phosphate transaminase (isomerizing): glmS (SPT_0313).
2. D-Glucosamine 6-phosphate <=> alpha-D-Glucosamine 1-phosphate. alpha-D-Glucosamine 1-phosphate <=> D-Glucosamine 6-phosphate (R02060, EC 5.4.2.10). Catalysed by phosphoglucosamine mutase: glmM (SPT_1500).
3. alpha-D-Glucosamine 1-phosphate => N-Acetyl-alpha-D-glucosamine 1-phosphate. Acetyl-CoA + alpha-D-Glucosamine 1-phosphate <=> CoA + N-Acetyl-alpha-D-glucosamine 1-phosphate (R05332, EC 2.3.1.157). Catalysed by bifunctional UDP-N-acetylglucosamine pyrophosphorylase / glucosamine-1-phosphate N-acetyltransferase: glmU (SPT_1216).
4. N-Acetyl-alpha-D-glucosamine 1-phosphate => UDP-N-acetyl-alpha-D-glucosamine. UTP + N-Acetyl-alpha-D-glucosamine 1-phosphate <=> Diphosphate + UDP-N-acetyl-alpha-D-glucosamine (R00416, EC 2.7.7.23). Catalysed by bifunctional UDP-N-acetylglucosamine pyrophosphorylase / glucosamine-1-phosphate N-acetyltransferase: glmU.
5. UDP-N-acetyl-alpha-D-glucosamine => UDP-N-acetyl-3-(1-carboxyvinyl)-D-glucosamine. Phosphoenolpyruvate + UDP-N-acetyl-alpha-D-glucosamine <=> UDP-N-acetyl-3-(1-carboxyvinyl)-D-glucosamine + Orthophosphate (R00660, EC 2.5.1.7). Catalysed by UDP-N-acetylglucosamine 1-carboxyvinyltransferase: SPT_1127, murA (SPT_1945).
6. UDP-N-acetyl-3-(1-carboxyvinyl)-D-glucosamine => UDP-N-acetylmuramate. UDP-N-acetylmuramate + NAD+ <=> UDP-N-acetyl-3-(1-carboxyvinyl)-D-glucosamine + NADH + H+ (R03191, EC 1.3.1.98). Catalysed by UDP-N-acetylmuramate dehydrogenase: murB (SPT_0885). Alternatively: UDP-N-acetylmuramate + NADP+ <=> UDP-N-acetyl-3-(1-carboxyvinyl)-D-glucosamine + NADPH + H+ (R03192, EC 1.3.1.98). Catalysed by UDP-N-acetylmuramate dehydrogenase: murB.

Reaction sequence 2
1. alpha-D-Glucose => alpha-D-Glucose 6-phosphate. ATP + alpha-D-Glucose <=> ADP + alpha-D-Glucose 6-phosphate (R01786, EC 2.7.1.2). Catalysed by glucokinase: SPT_0692.
2. alpha-D-Glucose 6-phosphate <=> D-Glucose 1-phosphate. D-Glucose 1-phosphate <=> alpha-D-Glucose 6-phosphate (R00959, EC 5.4.2.2). Catalysed by phosphoglucomutase: SPT_1435.
3. D-Glucose 1-phosphate <=> UDP-glucose. UTP + D-Glucose 1-phosphate <=> Diphosphate + UDP-glucose (R00289, EC 2.7.7.9). Catalysed by UTP--glucose-1-phosphate uridylyltransferase: galU (SPT_2102).

Reaction sequence 3
1. alpha-D-Galactose => alpha-D-Galactose 1-phosphate. ATP + alpha-D-Galactose <=> ADP + alpha-D-Galactose 1-phosphate (R01092, EC 2.7.1.6). Catalysed by galactokinase: galK (SPT_1770).
2. alpha-D-Galactose 1-phosphate <=> UDP-alpha-D-galactose. UDP-glucose + alpha-D-Galactose 1-phosphate <=> D-Glucose 1-phosphate + UDP-alpha-D-galactose (R00955, EC 2.7.7.12). Catalysed by UDPglucose--hexose-1-phosphate uridylyltransferase: galT1 (SPT_1749), galT2 (SPT_1769).

Further reactions
- D-Fructose 6-phosphate <=> D-Mannose 6-phosphate. D-Mannose 6-phosphate <=> D-Fructose 6-phosphate (R00772, EC 5.3.1.8). Catalysed by mannose-6-phosphate isomerase: manA (SPT_0752).
- UDP-glucose <=> UDP-alpha-D-galactose (R00291, EC 5.1.3.2). Catalysed by UDP-glucose 4-epimerase: galE1 (SPT_1547), galE2 (SPT_1748).
- D-Glucosamine 6-phosphate => D-Fructose 6-phosphate. D-Glucosamine 6-phosphate + H2O <=> D-Fructose 6-phosphate + Ammonia (R00765, EC 3.5.99.6). Catalysed by glucosamine-6-phosphate deaminase: SPT_0859.
- UDP-N-acetyl-alpha-D-glucosamine <=> UDP-N-acetyl-D-mannosamine (R00420, EC 5.1.3.14). Catalysed by UDP-N-acetylglucosamine 2-epimerase (non-hydrolysing): SPT_0402.
- N-Acetyl-D-mannosamine 6-phosphate <=> N-Acetyl-D-glucosamine 6-phosphate. N-Acetyl-D-glucosamine 6-phosphate <=> N-Acetyl-D-mannosamine 6-phosphate (R02087, EC 5.1.3.9). Catalysed by N-acylglucosamine-6-phosphate 2-epimerase: SPT_1623.
- N-Acetyl-D-glucosamine 6-phosphate => D-Glucosamine 6-phosphate. N-Acetyl-D-glucosamine 6-phosphate + H2O <=> D-Glucosamine 6-phosphate + Acetate (R02059, EC 3.5.1.25). Catalysed by N-acetylglucosamine-6-phosphate deacetylase: nagA (SPT_2051).
- Chitobiose => N-Acetyl-D-glucosamine. Chitobiose + H2O <=> 2 N-Acetyl-D-glucosamine (R00022, EC 3.2.1.52). Catalysed by hexosaminidase: SPT_0095, SPT_2154.
- alpha-D-Glucose 6-phosphate <=> beta-D-Fructose 6-phosphate (R02740, EC 5.3.1.9). Catalysed by glucose-6-phosphate isomerase: pgi (SPT_2081).
- alpha-D-Glucose 6-phosphate <=> D-Fructose 6-phosphate (R13199, EC 5.3.1.9). Catalysed by glucose-6-phosphate isomerase: pgi.
- D-Glucose 1-phosphate <=> ADP-glucose. ATP + D-Glucose 1-phosphate <=> Diphosphate + ADP-glucose (R00948, EC 2.7.7.27). Catalysed by glucose-1-phosphate adenylyltransferase: glgC (SPT_1167), glgD (SPT_1168).
- D-Glucose 1-phosphate => dTDP-glucose. dTTP + D-Glucose 1-phosphate <=> Diphosphate + dTDP-glucose (R02328, EC 2.7.7.24). Catalysed by glucose-1-phosphate thymidylyltransferase: rfbA (SPT_0403).
- D-Mannose => D-Mannose 6-phosphate. Protein N(pi)-phospho-L-histidine + D-Mannose <=> Protein histidine + D-Mannose 6-phosphate (R02630, EC 2.7.1.191). Catalysed by mannose PTS system EIIA component: SPT_0101, SPT_2177; mannose PTS system EIIAB component: SPT_0329; mannose PTS system EIIC component: SPT_0099, SPT_0328, SPT_2175; mannose PTS system EIID component: SPT_0100, SPT_0327, SPT_2174.
- D-Fructose => D-Fructose 6-phosphate. ATP + D-Fructose <=> ADP + D-Fructose 6-phosphate (R00760, EC 2.7.1.4). Catalysed by fructokinase: SPT_1659.
- D-Glucose => alpha-D-Glucose 6-phosphate. Protein N(pi)-phospho-L-histidine + D-Glucose <=> Protein histidine + alpha-D-Glucose 6-phosphate (R02738, EC 2.7.1.199). Catalysed by glucose PTS system EIICB or EIICBA component: SPT_1622.
- N-Acetyl-D-galactosamine => N-Acetyl-D-galactosamine 6-phosphate. N-Acetyl-D-galactosamine + Protein N(pi)-phospho-L-histidine <=> N-Acetyl-D-galactosamine 6-phosphate + Protein histidine (R08366, EC 2.7.1.-). Catalysed by N-acetylgalactosamine PTS system EIIA component: SPT_0370; N-acetylgalactosamine PTS system EIIB component: SPT_0372; N-acetylgalactosamine PTS system EIIC component: SPT_0373; N-acetylgalactosamine PTS system EIID component: SPT_0374.
- D-Galactosamine => D-Galactosamine 6-phosphate. D-Galactosamine + Protein N(pi)-phospho-L-histidine <=> D-Galactosamine 6-phosphate + Protein histidine (R08367, EC 2.7.1.-). Catalysed by N-acetylgalactosamine PTS system EIIA component: SPT_0370.

This pathway is Amino sugar and nucleotide sugar metabolism - Streptococcus pneumoniae Taiwan19F-14 (serotype 19F).
KEGG pathway snt00520
Class: Metabolism > Glycan biosynthesis and metabolism

Modules complete in this genome
- UDP-Glc biosynthesis, Glc => UDP-Glc (M00549)
- UDP-Gal biosynthesis, Gal => UDP-Gal (M00554)
- UDP-GlcNAc biosynthesis, prokaryotes, Fru-6P => UDP-GlcNAc (M00909)
- UDP-MurNAc biosynthesis, Fru-6P => UDP-MurNAc (M00995)
